One subsystem of backUp (SysBioChalmers/LiverCellMetabolismSimulation), a genome-scale metabolic model of Homo sapiens: 32 reactions and 57 genes.

1. HMR_4239, EC 1.2.4.2
   2-oxoadipate + CoA + NAD+ => CO2 + glutaryl-CoA + H+ + NADH  (mitochondrion)
   Genes: DLSTP1 or DLD or OGDH or PDHX or DLST or DHTKD1 or OGDHL

2. HMR_4596, EC 2.6.1.39
   2-oxoadipate + glutamate <=> AKG + L-2-aminoadipate  (cytosol)
   Genes: AADAT

3. HMR_6979, EC 1.14.11.8
   AKG + N6,N6,N6-trimethyl-L-lysine + O2 => 3-hydroxy-N6,N6,N6-trimethyl-L-lysine + CO2 + succinate  (cytosol)
   Genes: TMLHE

4. HMR_6980, EC 2.1.2.1
   3-hydroxy-N6,N6,N6-trimethyl-L-lysine + H+ => 4-trimethylammoniobutanal + glycine  (cytosol)
   Genes: SHMT2

5. HMR_6981, EC 1.2.1.47
   4-trimethylammoniobutanal + H2O + NAD+ => gamma-butyrobetaine + 2 H+ + NADH  (cytosol)
   Genes: ALDH9A1

6. HMR_6982, EC 1.4.11.1
   AKG + gamma-butyrobetaine + O2 => CO2 + L-carnitine + succinate  (cytosol)
   Genes: BBOX1

7. HMR_6983, EC 1.14.11.4
   [protein]-L-lysine + AKG + 2 H+ + O2 => CO2 + H2O + procollagen-5-hydroxy-L-lysine + succinate  (cytosol)
   Genes: PLOD1 or PLOD3 or PLOD2 or CERCAM

8. HMR_6984, EC 2.4.1.50
   procollagen-5-hydroxy-L-lysine + UDP-galactose => 5-(D-galactosyloxy)-L-lysine-procollagen + UDP  (cytosol)
   Genes: PLOD3 or COLGALT1 or COLGALT2

9. HMR_6985, EC 2.4.1.66
   5-(D-galactosyloxy)-L-lysine-procollagen + UDP-glucose => 1,2-D-glucosyl-5-D-(galactosyloxy)-L-lysine-procollagen + UDP  (cytosol)
   Genes: PLOD3

10. HMR_4599, EC 1.2.4.2
   2-oxoadipate + lipoamide => CO2 + S-glutaryldihydrolipoamide  (mitochondrion)
   Genes: OGDH or DHTKD1 or OGDHL

11. HMR_6415, EC 2.3.1.61
   CoA + S-glutaryldihydrolipoamide => dihydrolipoamide + glutaryl-CoA  (mitochondrion)
   Genes: DLSTP1 or DLST

12. HMR_4740, EC 1.14.17.1
   1-piperideine-6-carboxylate + H2O <=> 2-aminoadipate 6-semialdehyde  (cytosol)
   Genes: MOXD1 or DBH

13. HMR_4737, EC 1.2.1.31
   2-aminoadipate 6-semialdehyde + H2O + NAD+ => H+ + L-2-aminoadipate + NADH  (cytosol)
   Genes: ALDH7A1

14. HMR_6974
   lysine => [protein]-L-lysine + H2O  (cytosol)

15. HMR 6975, EC 2.1.1.43
   [protein]-L-lysine + SAM => [protein]-N6-methyl-L-lysine + SAH  (cytosol)
   Genes: KMT2E or KMT2C or SETD1A or SUV39H1 or DOT1L or ENSG00000105663 or NSD2 or KMT5B or ASH1L or KMT2A or KMT5C or SETDB2 or SETD1B or SETDB1 or ENSG00000145391 or NSD3 or SUV39H2 or NSD1 or KMT2D or SETMAR or EHMT1 or SETD2 or KMT5A or SMYD3 or EHMT2

16. S-Adenosyl-L-Methionine:Cytochrome-C-L-Lysine N6-Methyltransferase, EC 2.1.1.43
   [protein]-N6-methyl-L-lysine + SAM => [protein]-N6,N6-dimethyl-L-lysine + SAH  (cytosol)
   Genes: KMT2E or KMT2C or SETD1A or SUV39H1 or DOT1L or ENSG00000105663 or NSD2 or KMT5B or ASH1L or KMT2A or KMT5C or SETDB2 or SETD1B or SETDB1 or ENSG00000145391 or NSD3 or SUV39H2 or NSD1 or KMT2D or SETMAR or EHMT1 or SETD2 or KMT5A or SMYD3 or EHMT2

17. S-Adenosyl-L-Methionine:Cytochrome-C-L-Lysine N6-Methyltransferase, EC 2.1.1.43
   [protein]-N6,N6-dimethyl-L-lysine + H+ + SAM => [protein]-N6,N6,N6-trimethyl-L-lysine + SAH  (cytosol)
   Genes: KMT2E or KMT2C or SETD1A or SUV39H1 or DOT1L or ENSG00000105663 or NSD2 or KMT5B or ASH1L or KMT2A or KMT5C or SETDB2 or SETD1B or SETDB1 or ENSG00000145391 or NSD3 or SUV39H2 or NSD1 or KMT2D or SETMAR or EHMT1 or SETD2 or KMT5A or SMYD3 or EHMT2

18. Signal Peptidase I, EC 3.4.21.89, 3.4.-.-
   [protein]-N6,N6,N6-trimethyl-L-lysine + H2O => 2 H+ + N6,N6,N6-trimethyl-L-lysine  (cytosol)
   Genes: SPCS1 or SPCS2 or SPCS3 or SEC11A or SEC11C

19. HMR_8017
   H2O + lysine + O2 => 6-amino-2-oxohexanoate + H2O2 + NH3  (compartment p)

20. HMR_8018
   6-amino-2-oxohexanoate => delta1-piperideine-2-carboxylate + H2O  (compartment p)

21. HMR_8019
   delta1-piperideine-2-carboxylate + H+ + NADH => L-pipecolate + NAD+  (compartment p)

22. HMR_8021, EC 1.5.3.1, 1.5.3.7
   L-pipecolate + O2 => 1-piperideine-6-carboxylate + H2O2  (compartment p)
   Genes: PIPOX

23. HMR_8025, EC 2.1.1.43
   [protein]-L-lysine + SAM => histone-N6-methyl-L-lysine + SAH  (nucleus)
   Genes: KMT2E or KMT2C or SETD1A or SUV39H1 or DOT1L or ENSG00000105663 or EZH2 or EZH1 or NSD2 or KMT5B or ASH1L or KMT2A or KMT5C or SETDB2 or SETD1B or SETDB1 or ENSG00000145391 or NSD3 or SUV39H2 or NSD1 or KMT2D or SETMAR or EHMT1 or SETD2 or KMT5A or EHMT2 or ENSG00000227333

24. HMR_4241, EC 2.1.1.43
   histone-N6-methyl-L-lysine + SAH <=> histone-L-lysine + SAM  (nucleus)
   Genes: KMT2E or KMT2C or SETD1A or SUV39H1 or DOT1L or ENSG00000105663 or EZH2 or EZH1 or NSD2 or KMT5B or ASH1L or KMT2A or KMT5C or SETDB2 or SETD1B or SETDB1 or ENSG00000145391 or NSD3 or SUV39H2 or NSD1 or KMT2D or SETMAR or EHMT1 or SETD2 or KMT5A or SMYD3 or EHMT2

25. HMR_8026, EC 2.1.1.43
   histone-N6-methyl-L-lysine + SAM => [protein]-N6,N6-dimethyl-L-lysine + SAH  (nucleus)
   Genes: KMT2E or KMT2C or SETD1A or SUV39H1 or DOT1L or ENSG00000105663 or EZH2 or EZH1 or NSD2 or KMT5B or ASH1L or KMT2A or KMT5C or SETDB2 or SETD1B or SETDB1 or ENSG00000145391 or NSD3 or SUV39H2 or NSD1 or KMT2D or SETMAR or EHMT1 or SETD2 or KMT5A or EHMT2 or ENSG00000227333

26. HMR_8027, EC 2.1.1.43
   [protein]-N6,N6-dimethyl-L-lysine + SAM => [protein]-N6,N6,N6-trimethyl-L-lysine + SAH  (nucleus)
   Genes: KMT2E or KMT2C or SETD1A or SUV39H1 or DOT1L or ENSG00000105663 or EZH2 or EZH1 or NSD2 or KMT5B or ASH1L or KMT2A or KMT5C or SETDB2 or SETD1B or SETDB1 or ENSG00000145391 or NSD3 or SUV39H2 or NSD1 or KMT2D or SETMAR or EHMT1 or SETD2 or KMT5A or EHMT2 or ENSG00000227333

27. HMR_8029, EC 3.4.21.89, 3.4.-.-
   [protein]-N6,N6,N6-trimethyl-L-lysine + H2O => H+ + N6,N6,N6-trimethyl-L-lysine + peptide sans lysine  (endoplasmic reticulum)
   Genes: SPCS1 or SPCS2 or SPCS3 or SEC11A or SEC11C

28. HMR_4288, EC 1.5.1.8
   AKG + H+ + lysine + NADPH => H2O + NADP+ + saccharopine  (mitochondrion)
   Genes: AASS

29. HMR_4667, EC 1.5.1.9
   H2O + NAD+ + saccharopine => 2-aminoadipate 6-semialdehyde + glutamate + H+ + NADH  (mitochondrion)
   Genes: AASS or SCCPDH

30. HMR_4739, EC 1.2.1.31
   2-aminoadipate 6-semialdehyde + H2O + NAD+ => H+ + L-2-aminoadipate + NADH  (mitochondrion)
   Genes: ALDH7A1

31. HMR_4597, EC 2.6.1.39
   2-oxoadipate + glutamate <=> AKG + L-2-aminoadipate  (mitochondrion)
   Genes: AADAT

32. HMR_4668, EC 1.5.1.10
   H2O + NADP+ + saccharopine => 2-aminoadipate 6-semialdehyde + glutamate + H+ + NADPH  (mitochondrion)
   Genes: AASS

Subsystem: Lysine metabolism